One subsystem of AGORA2 Bacillus sp B jedd, a genome-scale metabolic model of Bacillus sp B jedd, version 2.01: 13 reactions and 14 genes.

reaction | equation | compartment | EC | gene rule | PMID
3-deoxy-D-arabino-heptulosonate 7-phosphate synthetase | D-Erythrose 4-phosphate + Water + Phosphoenolpyruvate -> 2-Dehydro-3-deoxy-D-arabino-heptonate 7-phosphate + hydrogenphosphate | cytosol | 4.1.2.15 | BN1002_RS14895 | -
3-dehydroquinate synthase | 2-Dehydro-3-deoxy-D-arabino-heptonate 7-phosphate -> 3-Dehydroquinate + hydrogenphosphate | cytosol | 4.2.3.4 | BN1002_RS12085 | -
3-dehydroquinate dehydratase, irreversible | 3-Dehydroquinate -> 3-Dehydroshikimate + Water | cytosol | 4.2.1.10 | BN1002_RS12925 | -
shikimate dehydrogenase | 3-Dehydroshikimate + proton + Nicotinamide adenine dinucleotide phosphate - reduced <-> Nicotinamide adenine dinucleotide phosphate + Shikimate | cytosol | 1.1.1.25 | BN1002_RS13505 | -
shikimate kinase | ATP + Shikimate -> ADP + proton + Shikimate 5-phosphate | cytosol | 2.7.1.71 | BN1002_RS13000 | -
3-phosphoshikimate 1-carboxyvinyltransferase | Phosphoenolpyruvate + Shikimate 5-phosphate <-> 5-O-(1-Carboxyvinyl)-3-phosphoshikimate + hydrogenphosphate | cytosol | 2.5.1.19 | BN1002_RS12070 | -
chorismate synthase | 5-O-(1-Carboxyvinyl)-3-phosphoshikimate -> chorismate + hydrogenphosphate | cytosol | 4.2.3.5 | BN1002_RS12090 | -
chorismate mutase | chorismate -> Prephenate | cytosol | 5.4.99.5 | BN1002_RS14895 or BN1002_RS10225 | -
prephenate dehydratase | proton + Prephenate -> Carbon dioxide + Water + keto-phenylpyruvate | cytosol | 4.2.1.51 | BN1002_RS10225 or BN1002_RS14895 | -
Phenylalanine Transaminase | 2-Oxoglutarate + L-phenylalanine <-> L-glutamate + keto-phenylpyruvate | cytosol | 2.6.1.1, 2.6.1.42, 2.6.1.5, 2.6.1.57, 2.6.1.58, 2.6.1.9 | (BN1002_RS12080 and BN1002_RS12080) or (BN1002_RS11950 or BN1002_RS11000) | -
Phenylpyruvate:Oxygen Oxidoreductase (Hydroxylating, Decarboxylating) | O2 + keto-phenylpyruvate -> 2-Hydroxyphenylacetate + Carbon dioxide | cytosol | 1.13.11.27 | BN1002_RS10620 | -
4-hydroxy-2-oxopentanoate aldolase | 4-Hydroxy-2-oxopentanoate -> Acetaldehyde + Pyruvate | cytosol | 4.1.3.39 | BN1002_RS05810 | -
Phenylacetaldehyde:NAD+ Oxidoreductase Phenylalanine Metabolism Styrene Degradation | Water + Nicotinamide adenine dinucleotide + phenylacetaldehyde -> 2 proton + Nicotinamide adenine dinucleotide - reduced + phenylacetate | cytosol | 1.2.1.5 | BN1002_RS10550 | -

Genes: BN1002_RS14895, BN1002_RS10225, BN1002_RS12090, BN1002_RS12085, BN1002_RS12925, BN1002_RS05810, BN1002_RS12080, BN1002_RS11950, BN1002_RS11000, BN1002_RS10620, BN1002_RS12070, BN1002_RS13505, BN1002_RS13000, BN1002_RS10550

Subsystem: Phenylalanine metabolism